Fatty acid ester pathway in Saccharomyces cerevisiae S288C
Subsystem of The Consensus Genome-Scale Metabolic Model of Yeast (hongzhonglu/digital_cell_course), a genome-scale metabolic model of Saccharomyces cerevisiae S288C. It holds 21 reactions and 22 genes.

1. alcohol acyltransferase (hexanoyl-CoA) (r_4629), EC 2.3.1.84
   ethanol + hexanoyl-CoA <=> CoA + ethyl hexanoate  (mitochondrion)
   Genes: EHT1 or EEB1
   Note: added for FA ester pathways (PR #190)

2. alcohol acyltransferase (octanoyl-CoA) (r_4630), EC 2.3.1.84
   ethanol + octanoyl-CoA <=> CoA + ethyl octanoate  (mitochondrion)
   Genes: EHT1 or EEB1
   Note: added for FA ester pathways (PR #190)

3. alcohol acyltransferase (butyryl-CoA) (r_4631), EC 2.3.1.84
   ethanol + butanoyl-CoA <=> CoA + ethyl butanoate  (mitochondrion)
   Genes: EHT1 or EEB1
   Note: added for FA ester pathways (PR #190)

4. alcohol acyltransferase (decanoyl-CoA) (r_4633), EC 2.3.1.84
   ethanol + decanoyl-CoA <=> CoA + ethyl decanoate  (mitochondrion)
   Genes: EHT1 or EEB1
   Note: added for FA ester pathways (PR #190)

5. pyruvate decarboxylase (aldedyde-forming) (r_4651), EC 4.1.1.1
   2-oxobutanoate + H+ => CO2 + propanal  (cytoplasm)
   Genes: PDC6 or PDC1 or PDC5
   Note: added for FA ester pathways (PR #190)

6. aldehyde dehydrogenase (1-propanol, NAD) (r_4652), EC 1.1.1.-, 1.1.1.1, 1.1.1.284
   H+ + NADH + propanal => NAD + propanol  (cytoplasm)
   Genes: ADH5 or SFA1 or ADH1
   Note: added for FA ester pathways (PR #190)

7. aldehyde dehydrogenase (1-propanol, NADP) (r_4654), EC 1.1.1.-, 1.1.1.2
   H+ + NADPH + propanal => NADP(+) + propanol  (cytoplasm)
   Genes: ADH7 or YPR1 or ADH6
   Note: added for FA ester pathways (PR #190)

8. aldehyde dehydrogenase (r_4678), EC 1.2.1.5
   H2O + NAD + propanal <=> H+ + NADH + propionate  (cytoplasm)
   Genes: ALD2 or ALD3 or ALD4
   Note: added for FA ester pathways (PR #190)

9. aldehyde dehydrogenase (1-propanol, NAD) (r_4653), EC 1.1.1.1
   H+ + NADH + propanal => NAD + propanol  (mitochondrion)
   Genes: ADH4 or ADH3
   Note: added for FA ester pathways (PR #190)

10. 2-oxo acid decarboxylase (r_4660), EC 4.1.1.1
   4-methylthio-2-oxobutanoate + H+ <=> CO2 + methional  (cytoplasm)
   Genes: ARO9
   Note: added for FA ester pathways (PR #190)

11. aldehyde dehydrogenase (methionol, NAD) (r_4661), EC 1.1.1.-, 1.1.1.1, 1.1.1.284
   H+ + NADH + methional => NAD + methionol  (cytoplasm)
   Genes: ADH5 or SFA1 or ADH1
   Note: added for FA ester pathways (PR #190)

12. aldehyde dehydrogenase (methionol, NADP) (r_4663), EC 1.1.1.-, 1.1.1.2
   H+ + NADPH + methional => NADP(+) + methionol  (cytoplasm)
   Genes: ADH7 or YPR1 or ADH6
   Note: added for FA ester pathways (PR #190)

13. aldehyde dehydrogenase (methionol, NAD) (r_4662), EC 1.1.1.1
   H+ + NADH + methional => NAD + methionol  (mitochondrion)
   Genes: ADH4 or ADH3
   Note: added for FA ester pathways (PR #190)

14. pyruvate decarboxylase (hydroxy-phenyl) (r_4669), EC 4.1.1.1
   3-(4-hydroxyphenyl)pyruvate + H+ => CO2 + (4-hydroxyphenyl)acetaldehyde  (cytoplasm)
   Genes: PDC6 or PDC1 or PDC5
   Note: added for FA ester pathways (PR #190)

15. aldehyde dehydrogenase (tyrosol, NAD) (r_4670), EC 1.1.1.-, 1.1.1.1, 1.1.1.284
   H+ + NADH + (4-hydroxyphenyl)acetaldehyde => NAD + tyrosol  (cytoplasm)
   Genes: ADH5 or SFA1 or ADH1
   Note: added for FA ester pathways (PR #190)

16. aldehyde dehydrogenase (tyrosol, NADP) (r_4672), EC 1.1.1.-, 1.1.1.2
   H+ + NADPH + (4-hydroxyphenyl)acetaldehyde => NADP(+) + tyrosol  (cytoplasm)
   Genes: ADH7 or YPR1 or ADH6
   Note: added for FA ester pathways (PR #190)

17. aldehyde dehydrogenase (tyrosol, NAD) (r_4671), EC 1.1.1.1
   H+ + NADH + (4-hydroxyphenyl)acetaldehyde => NAD + tyrosol  (mitochondrion)
   Genes: ADH4 or ADH3
   Note: added for FA ester pathways (PR #190)

18. short-chain-fatty-acid-CoA ligase (propionate) (r_4679), EC 6.2.1.3
   ATP + CoA + propionate <=> AMP + diphosphate + propionyl-CoA  (peroxisome)
   Genes: FAA1 or FAA2 or FAA3 or FAA4
   Note: added for FA ester pathways (PR #190)

19. alcohol acyltransferase (propionyl-CoA) (r_4680), EC 2.3.1.84
   ethanol + propionyl-CoA <=> CoA + ethyl propionate  (mitochondrion)
   Genes: EHT1 or EEB1
   Note: added for FA ester pathways (PR #190)

20. isobutyraldehyde dehydrogenase, c (r_4718), EC 1.2.1.3
   H2O + isobutyraldehyde + NAD <=> 2 H+ + NADH + isobutyrate  (cytoplasm)
   Genes: ALD4 or ALD6
   Note: Volatile esters and polyphosphate curation (PR #337)

21. 2-methylbutanal dehydrogenase, c (r_4719), EC 1.2.1.3
   2-methylbutanal + H2O + NAD <=> 2 H+ + NADH + 2-methylbutyrate  (cytoplasm)
   Genes: ALD4 or ALD6
   Note: Volatile esters and polyphosphate curation (PR #337)

Genes: EHT1, EEB1, PDC6, PDC1, PDC5, ADH5, SFA1, ADH1, ADH4, ADH3, ADH7, YPR1, ADH6, ARO9, ALD2, ALD3, ALD4, FAA1, FAA2, FAA3, FAA4, ALD6